# De Novo Triacylglycerol Biosynthesis TG(18:4(6Z,9Z,12Z,15Z)/22:4(7Z,10Z,13Z,16Z)/22:4(7Z,10Z,13Z,16Z)) (SMP0067413, PW068423)

Organism: Mus musculus
Category: Metabolic

## Description
A triglyceride (TG, triacylglycerol, TAG, or triacylglyceride) is an ester derived from glycerol and three fatty acids. Triglycerides are the main constituents of body fat in humans and other animals, as well as vegetable fat. They are also present in the blood to enable the bidirectional transference of adipose fat and blood glucose from the liver, and are a major component of human skin oils (Wikipedia). De novo biosynthesis of triglycerides is also known as the phosphatidic acid pathway, and it is mainly associated with the liver and adipose tissue. All membrane-localized enzymes are coloured dark green in the image. First, dihydroxyacetone phosphate (or glycerone phosphate) from glycolysis is used by the cytosolic enzyme glycerol-3-phosphate dehydrogenase [NAD(+)] to synthesize sn-glycerol 3-phosphate. Second, the mitochondrial outer membrane enzyme glycerol-3-phosphate acyltransferase esterifies an acyl-group to the sn-1 position of sn-glycerol 3-phosphate to form 1-acyl-sn-glycerol 3-phosphate (lysophosphatidic acid or LPA). The next three steps are localized to the endoplasmic reticulum membrane. The enzyme 1-acyl-sn-glycerol-3-phosphate acyltransferase converts LPA into phosphatidic acid (1,2-diacyl-sn-glycerol 3-phosphate) by esterifying an acyl-group to the sn-2 position of the glycerol backbone. Next, magnesium-dependent phosphatidate phosphatase catalyzes the conversion of phosphatidic acid into diacylglycerol. Last, the enzyme diacylglycerol O-acyltransferase synthesizes triacylglycerol from diacylglycerol and a fatty acyl-CoA.

## Reactions
1. NADH + Dihydroxyacetone phosphate + Hydrogen Ion => NAD + Glycerol 3-phosphate; catalyst: Glycerol-3-phosphate dehydrogenase [NAD(+)], cytoplasmic (Gpd1)
2. Glycerol 3-phosphate + Stearidonoyl-CoA => Coenzyme A + LPA(18:4(6Z,9Z,12Z,15Z)/0:0); catalyst: Glycerol-3-phosphate acyltransferase 1, mitochondrial (Gpam)
3. Transport: LPA(18:4(6Z,9Z,12Z,15Z)/0:0) [Mitochondrial Outer Membrane] => LPA(18:4(6Z,9Z,12Z,15Z)/0:0) [Endoplasmic Reticulum Membrane]
4. LPA(18:4(6Z,9Z,12Z,15Z)/0:0) + Adrenoyl-CoA => Coenzyme A + PA(18:4(6Z,9Z,12Z,15Z)/22:4(7Z,10Z,13Z,16Z)); catalyst: 1-acyl-sn-glycerol-3-phosphate acyltransferase beta (Agpat2)
5. Water + PA(18:4(6Z,9Z,12Z,15Z)/22:4(7Z,10Z,13Z,16Z)) => DG(18:4(6Z,9Z,12Z,15Z)/22:4(7Z,10Z,13Z,16Z)/0:0) + Phosphate; catalyst: Phosphatidate phosphatase LPIN1 (Lpin1)
6. DG(18:4(6Z,9Z,12Z,15Z)/22:4(7Z,10Z,13Z,16Z)/0:0) + Adrenoyl-CoA => Coenzyme A + TG(18:4(6Z,9Z,12Z,15Z)/22:4(7Z,10Z,13Z,16Z)/22:4(7Z,10Z,13Z,16Z)); catalyst: Diacylglycerol O-acyltransferase 1 (Dgat1)

## Linked pathways
Glycolysis via Dihydroxyacetone phosphate

## Proteins
Diacylglycerol O-acyltransferase 1 (Dgat1, Q9Z2A7); Glycerol-3-phosphate acyltransferase 1, mitochondrial (Gpam, Q61586); Phosphatidate phosphatase LPIN1 (Lpin1, Q91ZP3); 1-acyl-sn-glycerol-3-phosphate acyltransferase beta (Agpat2, Q8K3K7); Glycerol-3-phosphate dehydrogenase [NAD(+)], cytoplasmic (Gpd1, P13707)

## Metabolites
Adrenoyl-CoA; Coenzyme A; DG(18:4(6Z,9Z,12Z,15Z)/22:4(7Z,10Z,13Z,16Z)/0:0); Dihydroxyacetone phosphate; Glycerol 3-phosphate; Hydrogen Ion; LPA(18:4(6Z,9Z,12Z,15Z)/0:0); NAD; NADH; PA(18:4(6Z,9Z,12Z,15Z)/22:4(7Z,10Z,13Z,16Z)); Phosphate; Stearidonoyl-CoA; TG(18:4(6Z,9Z,12Z,15Z)/22:4(7Z,10Z,13Z,16Z)/22:4(7Z,10Z,13Z,16Z)); Water